Butanoate metabolism in Collinsella aerofaciens
Subsystem of 74426.49 (emmamglass/Bacterial_Pathogens_GENRE_Database), a genome-scale metabolic model of Collinsella aerofaciens. It holds 6 reactions and 3 genes.
The model file names no subsystems; reactions are grouped by the subsystem or pathway that their identifiers have in BiGG, VMH, KEGG or MetaCyc, so a group may be only a fragment of its pathway.
Gene identifiers with a prefix, such as caer:CSV91_03400, appear to be sequence matches in KEGG and can belong to other species.

1. butanal dehydrogenase (rxn34627_c), EC 1.2.1.10, 1.2.1.57, 1.2.1.87
   Butanal + NAD + CoA <-> Butyryl-CoA + NADH + H+  (cytosol)
   Genes: caer:CSV91_03400

2. Atp:Butanoate 1-Phosphotransferase (rxn01236_c), EC 2.7.2.7
   Butyrate + ATP <-> Butanoylphosphate + ADP  (cytosol)
   Genes: caer:CSV91_01000

3. (S,S)-Butane-2,3-diol:NAD+ oxidoreductase (rxn01686_c), EC 1.1.1.76
   (S,S)-2,3-Butanediol + NAD <-> NADH + H+ + ACTN  (cytosol)
   Genes: eel:EUBELI_00707

4. Acetoin:NAD+ oxidoreductase (rxn01685_c), EC 1.1.1.-, 1.1.1.304, 1.1.1.5
   ACTN + NAD <-> DTYL + NADH + H+  (cytosol)
   Genes: eel:EUBELI_00707

5. (R)-Acetoin:NAD+ oxidoreductase (rxn15373_c), EC 1.1.1.303
   (-)-acetoin + NAD <-> NADH + H+ + DTYL  (cytosol)
   Genes: eel:EUBELI_00707

6. (R,R)-Butane-2,3-diol:NAD+ oxidoreductase (rxn02112_c), EC 1.1.1.4
   BDOH + NAD <-> NADH + H+ + ACTN  (cytosol)
   Genes: eel:EUBELI_00707

Genes: caer:CSV91_03400, caer:CSV91_01000, eel:EUBELI_00707